Model Exported from COBRA Toolbox (emilpaulitz/PCM): MetaCyc:photorespiration III
Organism: Arabidopsis thaliana
4 reactions and 6 genes.

- O2, oxygen + Ribulose 1,5-bisphosphate + 3 rubisco carboxylation/oxygenation constraint → 2 H+, proton + 3-Phosphoglycerate + 2-Phosphoglycolate in the chloroplast. RuBisCO (EC 4.1.1.39), encoded by (rbcL_GeneID:36487139_ribulose and RBCS1A [At1g67090]) or (rbcL_GeneID:36487139_ribulose and RBCS3B [At5g38410]) or (rbcL_GeneID:36487139_ribulose and RBCS2B [At5g38420]) or (rbcL_GeneID:36487139_ribulose and RBCS1B [At5g38430]).
- H2O, water + 2-Phosphoglycolate → Orthophosphate + Glycolate in the chloroplast. 2-phosphoglycolate phosphohydrolase (EC 3.1.3.18), encoded by lcl_NC_037266.1_prot_XP_024393628.1_1535.
- Nicotinamide adenine dinucleotide - reduced + Hydroxypyruvate → Nicotinamide adenine dinucleotide + Glycerate in the chloroplast. D-glycerate:NAD+ 2-oxidoreductase (EC 1.1.1.26, 1.1.1.29, 1.1.1.81), no gene assigned. Imported from aragem model, gpr from Uniprot
- Adenosine 5-triphosphate + Glycerate → Adenosine 5-diphosphate + H+, proton + 3-Phosphoglycerate in the chloroplast. GCEA kinase (EC 2.7.1.31), no gene assigned.